One subsystem of Gut microbiome atlas model msp_1979, a genome-scale metabolic model of Lachnospiraceae bacterium UBA3273 (metagenomic species pangenome msp_1979): 21 reactions.
The model file names no subsystems; reactions are grouped by the subsystem or pathway that their identifiers have in BiGG, VMH, KEGG or MetaCyc, so a group may be only a fragment of its pathway.

- H2O + Chitobiose → 2 N-Acetyl-D-glucosamine in the cytosol. Hexosaminidase (EC 3.2.1.52), no gene assigned.
- H+ + N-Acetyl-D-glucosamine + Protein N-pros-phosphohistidine → N-Acetyl-D-glucosamine 6-phosphate + Protein histidine in the cytosol. Protein-N(pai)-phosphohistidine:sugar N(pai)-phosphotransferase (EC 2.7.1.69), no gene assigned.
- H2O + N-Acetyl-D-glucosamine 6-phosphate → Acetate + D-Glucosamine phosphate in the cytosol. N-Acetyl-D-glucosamine-6-phosphate amidohydrolase (EC 3.5.1.25), no gene assigned.
- H2O + D-Glucosamine phosphate ⇌ NH3 + D-fructose-6-phosphate in the cytosol. D-Glucosamine-6-phosphate ketol-isomerase(deaminating) (EC 3.5.99.6), no gene assigned.
- Acetyl-CoA + D-Glucosamine phosphate → CoA + H+ + N-Acetyl-D-glucosamine 6-phosphate in the cytosol. Acetyl-CoA:D-glucosamine-6-phosphate N-acetyltransferase (EC 2.3.1.4), no gene assigned.
- N-Acetyl-D-glucosamine 6-phosphate ⇌ N-Acetylmannosamine 6-phosphate in the cytosol. N-Acetyl-D-glucosamine 6-phosphate 2-epimerase (EC 5.1.3.9), no gene assigned.
- H2O + Phosphoenolpyruvate + N-Acetylmannosamine 6-phosphate → Phosphate + H+ + N-Acetylneuraminate 9-phosphate in the cytosol. N-Acetylneuraminate 9-phosphate pyruvate-lyase (EC 2.5.1.56, 2.5.1.57), no gene assigned.
- D-Glucosamine1-phosphate ⇌ D-Glucosamine phosphate in the cytosol. D-Glucosamine 1-phosphate 1,6-phosphomutase (EC 5.4.2.10, 5.4.2.2), no gene assigned.
- UDP-L-arabinose ⇌ UDP-xylose in the cytosol. UDP-L-arabinose 4-epimerase (EC 5.1.3.5), no gene assigned.
- CTP + NeuNGc → PPi + CMP-NeuNGc in the cytosol. CTP:N-acylneuraminate cytidylyltransferase (EC 2.7.7.43), no gene assigned.
- Acetyl-CoA + D-Glucosamine1-phosphate → CoA + H+ + N-Acetyl-D-glucosamine1-phosphate in the cytosol. Acetyl-CoA:D-glucosamine-1-phosphate N-acetyltransferase (EC 2.3.1.157, 2.3.1.4), no gene assigned.
- UTP + N-Acetyl-D-glucosamine1-phosphate ⇌ PPi + UDP-N-acetylglucosamine in the cytosol. UTP:N-acetyl-alpha-D-glucosamine-1-phosphate uridylyltransferase (EC 2.7.7.23), no gene assigned.
- H2O + UDP-N-acetylglucosamine → UDP + N-Acetyl-D-mannosamine in the cytosol. UDP-N-acetyl-D-glucosamine 2-epimerase (EC 5.1.3.14), no gene assigned.
- H2O + Phosphoenolpyruvate + N-Acetyl-D-mannosamine → Phosphate + H+ + Neu5Ac in the cytosol. N-Acetylneuraminate pyruvate-lyase (pyruvate-phosphorylating) (EC 2.5.1.56, 4.1.3.19), no gene assigned.
- CTP + Neu5Ac → PPi + CMP-N-acetylneuraminate in the cytosol. CTP:N-acylneuraminate cytidylyltransferase (EC 2.7.7.43), no gene assigned.
- ATP + N-Acetyl-D-mannosamine → ADP + N-Acetylmannosamine 6-phosphate in the cytosol. ATP:N-acyl-D-mannosamine 6-phosphotransferase (EC 2.7.1.60), no gene assigned.
- UDP-N-acetylglucosamine + Phosphoenolpyruvate ⇌ Phosphate + H+ + UDP-N-acetylglucosamine enolpyruvate in the cytosol. Phosphoenolpyruvate:UDP-N-acetyl-D-glucosamine (EC 2.5.1.7), no gene assigned.
- NADH + H+ + UDP-N-acetylglucosamine enolpyruvate → NAD + UDP-MurNAc in the cytosol. UDP-N-acetylmuramate:NADP+ oxidoreductase (EC 1.1.1.158), no gene assigned.
- NADPH + H+ + UDP-N-acetylglucosamine enolpyruvate → NADP + UDP-MurNAc in the cytosol. UDP-N-acetylmuramate:NADP+ oxidoreductase (EC 1.1.1.158), no gene assigned.
- 2-Oxoglutarate + UDP-L-Ara4N → L-Glutamate + UDP-L-Ara4O in the cytosol. rxn07474 (EC 2.6.1.-), no gene assigned.
- Undecaprenylphosphate + UDP-L-Ara4FN ⇌ UDP + Undecaprenyl phosphate alpha-L-Ara4FN in the cytosol. rxn07476 (EC 2.7.8.-), no gene assigned.

Subsystem: Amino sugar and nucleotide sugar metabolism